Pathway: Pyruvate metabolism - Buchnera aphidicola APS (Acyrthosiphon pisum)
KEGG pathway buc00620
Organism: Buchnera aphidicola APS (Acyrthosiphon pisum) (Prokaryotes > Bacteria > Enterobacteria > Buchnera)
Projected from a reference pathway through KEGG orthologs, so not all of it need apply to this organism.
Class: Metabolism > Carbohydrate metabolism

Pyruvate oxidation, pyruvate => acetyl-CoA (module M00307, complete in this genome):
(1) Pyruvate + Thiamin diphosphate => 2-(alpha-Hydroxyethyl)thiamine diphosphate. Pyruvate + Thiamin diphosphate <=> 2-(alpha-Hydroxyethyl)thiamine diphosphate + CO2 (R00014, EC 1.2.4.1). Catalysed by pyruvate dehydrogenase E1 component: aceE (BU205).
(2) 2-(alpha-Hydroxyethyl)thiamine diphosphate + Enzyme N6-(lipoyl)lysine <=> [Dihydrolipoyllysine-residue acetyltransferase] S-acetyldihydrolipoyllysine + Thiamin diphosphate (R03270, EC 1.2.4.1). Catalysed by pyruvate dehydrogenase E1 component: aceE.
(3) [Dihydrolipoyllysine-residue acetyltransferase] S-acetyldihydrolipoyllysine <=> Acetyl-CoA + Enzyme N6-(dihydrolipoyl)lysine. Acetyl-CoA + Enzyme N6-(dihydrolipoyl)lysine <=> CoA + [Dihydrolipoyllysine-residue acetyltransferase] S-acetyldihydrolipoyllysine (R02569, EC 2.3.1.12). Catalysed by pyruvate dehydrogenase E2 component (dihydrolipoyllysine-residue acetyltransferase): aceF (BU206).
* Alternative to steps 1-3: Pyruvate => Acetyl-CoA. Pyruvate + CoA + NAD+ <=> Acetyl-CoA + CO2 + NADH + H+ (R00209, EC 1.2.1.104). Catalysed by pyruvate dehydrogenase E1 component: aceE; dihydrolipoyl dehydrogenase: lpdA (BU207); pyruvate dehydrogenase E2 component (dihydrolipoyllysine-residue acetyltransferase): aceF.
(4) Enzyme N6-(dihydrolipoyl)lysine <=> Enzyme N6-(lipoyl)lysine. Enzyme N6-(dihydrolipoyl)lysine + NAD+ <=> Enzyme N6-(lipoyl)lysine + NADH + H+ (R07618, EC 1.8.1.4). Catalysed by dihydrolipoyl dehydrogenase: lpdA.

Phosphate acetyltransferase-acetate kinase pathway, acetyl-CoA => acetate (module M00579, complete in this genome):
(1) Acetyl-CoA <=> Acetyl phosphate. Acetyl-CoA + Orthophosphate <=> CoA + Acetyl phosphate (R00230, EC 2.3.1.8). Catalysed by phosphate acetyltransferase: pta (BU176).
(2) Acetyl phosphate <=> Acetate. ATP + Acetate <=> ADP + Acetyl phosphate (R00315, EC 2.7.2.1). Catalysed by acetate kinase: ackA (BU175).

Further reactions:
* Phosphoenolpyruvate => Pyruvate. ATP + Pyruvate <=> ADP + Phosphoenolpyruvate (R00200, EC 2.7.1.40). Catalysed by pyruvate kinase: pykA (BU319).
* Acetyl-CoA => alpha-Isopropylmalate. alpha-Isopropylmalate + CoA <=> Acetyl-CoA + 3-Methyl-2-oxobutanoic acid + H2O (R01213, EC 2.3.3.13). Catalysed by 2-isopropylmalate synthase: leuA (BUpL04).
* Phosphoenolpyruvate => Pyruvate. Nucleoside triphosphate + Pyruvate <=> NDP + Phosphoenolpyruvate (R02320, EC 2.7.1.40). Catalysed by pyruvate kinase: pykA.
* (R)-S-Lactoylglutathione => (R)-Lactate. (R)-S-Lactoylglutathione + H2O <=> Glutathione + (R)-Lactate (R01736, EC 3.1.2.6). Catalysed by hydroxyacylglutathione hydrolase: gloB (BU246).

Modules complete in this genome:
* Phosphate acetyltransferase-acetate kinase pathway, acetyl-CoA => acetate (M00579)
* Pyruvate oxidation, pyruvate => acetyl-CoA (M00307)
